BF_LR_Cellulose (itsamit/BovineGut): Ether lipid metabolism
Organism: an organism or community that the file does not name
4 reactions and 2 genes.
The model file names no subsystems; reactions are grouped by the subsystem or pathway that their identifiers have in BiGG, VMH, KEGG or MetaCyc, so a group may be only a fragment of its pathway.

1. rxn07261, EC 2.7.8.1
   Plasmenylethanolamine + CMP + 2 H+ ⇌ CDPethanolamine + 1-Alkenyl-2-acylglycerol  (c0bf)
   Genes: fig|6666666.1032887.peg.635

2. CDPethanolamine 1 alkyl 2 acylglycerol ethanolaminephosphotransferase, EC 2.7.8.1
   1-Alkyl-2-acylglycerol + CDPethanolamine ⇌ 1-Alkyl-2-acylglycerophosphoethanolamine + CMP + 2 H+  (c0bf)
   Genes: fig|6666666.1032887.peg.635

3. rxn07261, EC 2.7.8.1
   Plasmenylethanolamine + CMP + 2 H+ ⇌ CDPethanolamine + 1-Alkenyl-2-acylglycerol  (c0lr)
   Genes: fig|6666666.1104740.peg.304

4. CDPethanolamine 1 alkyl 2 acylglycerol ethanolaminephosphotransferase, EC 2.7.8.1
   1-Alkyl-2-acylglycerol + CDPethanolamine ⇌ 1-Alkyl-2-acylglycerophosphoethanolamine + CMP + 2 H+  (c0lr)
   Genes: fig|6666666.1104740.peg.304

Genes: fig|6666666.1032887.peg.635, fig|6666666.1104740.peg.304